output (mishakula-group/BioEMMA_article): trans-caffeate degradation (aerobic)
Organism: an organism or community that the file does not name
3 reactions and 11 genes.

1. Ferulate:CoA ligase (AMP-forming), EC 6.2.1.34
   ATP + CoA + Ferulate -> PPi + H+ + AMP + Feruloyl-CoA  (cytosol)
   Genes: GJPNBCKF_00184 or GJPNBCKF_00287 or GJPNBCKF_01535
   KEGG R02194; MetaNetX MNXR99582

2. vanillin:NAD oxidoreductase, EC 1.2.1.67
   H2O + NAD + Vanillin -> 2 H+ + NADH + Vanillate  (cytosol)
   Genes: GJPNBCKF_00715 or GJPNBCKF_02933 or GJPNBCKF_03039 or GJPNBCKF_03333 or GJPNBCKF_03409 or GJPNBCKF_03979 or GJPNBCKF_04011 or GJPNBCKF_04182
   KEGG R05699; MetaNetX MNXR105208

3. Vanillin: NAD oxidoreductase (34dhbald), EC 1.2.1.67
   H2O + NAD + Protocatechualdehyde <-> H+ + NADH + Protocatechuate  (cytosol)
   Genes: GJPNBCKF_00715 or GJPNBCKF_02933 or GJPNBCKF_03039 or GJPNBCKF_03333 or GJPNBCKF_03409 or GJPNBCKF_03979 or GJPNBCKF_04011 or GJPNBCKF_04182

Genes: GJPNBCKF_00184, GJPNBCKF_00287, GJPNBCKF_01535, GJPNBCKF_00715, GJPNBCKF_02933, GJPNBCKF_03039, GJPNBCKF_03333, GJPNBCKF_03409, GJPNBCKF_03979, GJPNBCKF_04011, GJPNBCKF_04182